One subsystem of Lactobacillus plantarum strain Lp998 (Tjmoutinho/Lactobacillus), a genome-scale metabolic model of Lactiplantibacillus plantarum: 17 reactions and 4 genes.
The model file names no subsystems; reactions are grouped by the subsystem or pathway that their identifiers have in BiGG, VMH, KEGG or MetaCyc, so a group may be only a fragment of its pathway.

1. L-Glutamate:tRNA(Glu) ligase (AMP-forming), EC 6.1.1.17, 6.1.1.24
   ATP + L-Glutamate + tRNA-Glu => PPi + AMP + H+ + L-Glutamyl-tRNA-Glu  (cytosol)
   Genes: 1590_._484_._peg_._2550

2. precorrin-8X methylmutase, EC 5.4.1.2, 5.4.99.60
   2 H+ + Cobalt-precorrin 8 <=> Cobyrinate  (cytosol)
   Genes: 1590_._484_._peg_._283

3. Precorrin 8X 11,12-methylmutase, EC 5.4.1.2, 5.4.99.61
   3 H+ + Precorrin 8 <=> Hydrogenobyrinate  (cytosol)
   Genes: 1590_._484_._peg_._283

4. protoheme ferro-lyase (protoporphyrin-forming), EC 4.99.1.1
   Protoporphyrin + Fe2+ <=> Heme + 2 H+  (cytosol)
   Genes: 1590_._484_._peg_._125

5. ATP:cobinamide Cobeta-adenosyltransferase, EC 2.5.1.17
   ATP + H+ + Cobinamide => Triphosphate + Adenosyl cobinamide  (cytosol)

6. Adenosyl cobinamide kinase, EC 2.7.1.156
   ATP + Adenosyl cobinamide <=> ADP + H+ + Adenosyl cobinamide phosphate  (cytosol)
   Genes: 1590_._484_._peg_._1587

7. rxn04413, EC 2.7.1.156
   GTP + Adenosyl cobinamide <=> GDP + H+ + Adenosyl cobinamide phosphate  (cytosol)
   Genes: 1590_._484_._peg_._1587

8. Adenosyl cobinamide phosphate guanyltransferase, EC 2.7.7.62
   GTP + Adenosyl cobinamide phosphate => PPi + H+ + Adenosylcobinamide-GDP  (cytosol)

9. Adenosylcobalamin 5'-phosphate synthase, EC 2.7.8.26
   alpha-Ribazole + Adenosylcobinamide-GDP => H+ + GMP + Calomide  (cytosol)

10. Protoporphyrinogen-IX:oxygen oxidoreductase, EC 1.3.3.4
   6 H2O + 2 Protoporphyrin => 3 O2 + 2 ProtoporphyrinogenIX  (cytosol)

11. Coproporphyrinogen:oxygen oxidoreductase(decarboxylating), EC 1.3.3.3
   2 H2O + 2 CO2 + ProtoporphyrinogenIX => O2 + 2 H+ + CoproporphyrinogenIII  (cytosol)

12. Uroporphyrinogen-III carboxy-lyase, EC 4.1.1.37
   4 CO2 + CoproporphyrinogenIII => 4 H+ + UroporphyrinogenIII  (cytosol)

13. S-Adenosyl-L-methionine:uroporphyrin-III C-methyltransferase, EC 2.1.1.107
   2 S-Adenosyl-L-methionine + UroporphyrinogenIII => 2 S-Adenosyl-homocysteine + H+ + Precorrin 2  (cytosol)

14. S-Adenosyl-L-methionine:uroporphyrin-III C-methyltransferase, EC 1.3.1.76
   NAD + Precorrin 2 => NADH + 2 H+ + Sirohydrochlorin  (cytosol)

15. S-Adenosyl-L-methionine:uroporphyrin-III C-methyltransferase, EC 4.99.1.4
   Sirohydrochlorin + Fe2+ => 2 H+ + Siroheme  (cytosol)

16. Nicotinate-nucleotide:dimethylbenzimidazole phospho-D-ribosyltransferase, EC 2.4.2.21
   Nicotinate ribonucleotide + Dimethylbenzimidazole => H+ + Niacin + alpha-Ribazole 5'-phosphate  (cytosol)

17. alpha-ribazole 5-phosphate phosphatase, EC 3.1.3.73
   H2O + alpha-Ribazole 5'-phosphate => Phosphate + alpha-Ribazole  (cytosol)

Subsystem: Porphyrin and chlorophyll metabolism